Gut microbiome atlas model msp_0115c: Retinol metabolism
Organism: Lachnoclostridium phytofermentans 2 (metagenomic species pangenome msp_0115c)
4 reactions.
The model file names no subsystems; reactions are grouped by the subsystem or pathway that their identifiers have in BiGG, VMH, KEGG or MetaCyc, so a group may be only a fragment of its pathway.

reaction | equation | compartment | EC | gene rule | PMID
rxn01530: Retinol:NAD+ oxidoreductase | NADH + H+ + Retinal → NAD + Retinol | cytosol | 1.1.1.105, 1.1.1.1 | - | -
rxn11890: retinol: NADP+ oxidoreductase | NADPH + H+ + Retinal → NADP + Retinol | cytosol | 1.1.1.-, 1.1.1.300 | - | -
rxn11891: 11-cis-retinol: NADP+ oxidoreductase | NADPH + H+ + 11-cis-Retinal → NADP + 11-cis-Retinol | cytosol | 1.1.1.- | - | -
rxn11894 | NADP + 9-cis-Retinol ⇌ NADPH + H+ + 9-cis-Retinal | cytosol | 1.1.1.- | - | -